Galactose metabolism in Enterococcus faecium TC 6
Subsystem of AGORA2 Enterococcus faecium TC 6, a genome-scale metabolic model of Enterococcus faecium TC 6, version 2.01. It holds 14 reactions and 23 genes.

1. 6-phospho-beta-galactosidase, EC 3.2.1.85
   H2O + Lactose 6-phosphate ⇌ 6-Phospho-D-galactose + D-glucose  (cytosol)

2. 6-phospho-beta-galactosidase, EC 3.2.1.85
   H2O + Lactose 6-phosphate ⇌ 6-Phospho-D-galactose + beta D-glucose  (cytosol)
   Genes: WP_002297376.1 or EFZG_RS09205
   MetaNetX MNXR59466

3. galactose-6-phosphate isomerase, EC 5.3.1.26
   6-Phospho-D-galactose ⇌ D-Tagatose 6-phosphate  (cytosol)
   Genes: EFZG_RS15970 or WP_002297697.1
   MetaNetX MNXR55526

4. 3-Ketolactose galactohydrolase
   3-Ketolactose + H2O ⇌ 3-Keto-beta-D-galactose + beta D-glucose  (cytosol)
   Genes: EFZG_RS07350 or E6A31_RS07475

5. Digalactosyl-diacylglycerol galactohydrolase
   Digalactosyl-diacylglycerol + H2O ⇌ D-Galactosyldiacylglycerol + D-Galactose  (cytosol)
   Genes: WP_002296814.1 or WP_002296810.1

6. Epimelibiose galactohydrolase
   Epimelibiose + H2O ⇌ D-Galactose + D-Mannose  (cytosol)
   Genes: WP_002296814.1 or WP_002296810.1

7. Galactokinase, EC 2.7.1.6
   ATP + D-Galactose → ADP + D-galactopyranose 1-phosphate + H+  (cytosol)
   Genes: E6A31_RS02120 or EFZG_RS15090
   MetaNetX MNXR32659

8. Galactose-1-Phosphate Uridylyltransferase, EC 2.7.7.10, 2.7.7.64
   D-galactopyranose 1-phosphate + H+ + UTP ⇌ Diphosphate + UDP-D-galactose(2-)  (cytosol)
   Genes: WP_002317798.1 or EFZG_RS15275
   Rhea 14212; KEGG R00502; MetaNetX MNXR100014

9. UDPglucose 4-Epimerase, EC 5.1.3.2
   UDPglucose ⇌ UDP-D-galactose(2-)  (cytosol)
   Genes: WP_002299699.1 or EFZG_RS18260 or EFZG_RS15280 or EFZG_RS16325
   KEGG R00291; MetaNetX MNXR105057

10. UDPglucose-Hexose-1-Phosphate Uridylyltransferase, EC 2.7.7.12
   D-galactopyranose 1-phosphate + UDPglucose ⇌ D-Glucose 1-phosphate + UDP-D-galactose(2-)  (cytosol)
   KEGG R00955; MetaNetX MNXR105090

11. UTP-Glucose-1-Phosphate Uridylyltransferase, EC 2.7.7.9
   D-Glucose 1-phosphate + H+ + UTP ⇌ Diphosphate + UDPglucose  (cytosol)
   Genes: galU or EFZG_RS15545 or EFZG_RS16535 or galU
   MetaNetX MNXR69105

12. b-galactosidase, EC 3.2.1.23
   H2O + Lactose → D-Galactose + D-glucose  (cytosol)
   Genes: EFZG_RS11825 or (EFZG_RS07350 or E6A31_RS07475) or EFZG_RS11830 or (E6A31_RS07475 or EFZG_RS07350)
   MetaNetX MNXR93705

13. 1,4-Lactone hydroxyacylhydrolase
   1,4-Lactone + H2O ⇌ 4-Hydroxyacid + H+  (cytosol)
   Genes: pth

14. Tagatose-bisphosphate aldolase, EC 4.1.2.40
   D-Tagatose 1,6-biphosphate ⇌ Dihydroxyacetone phosphate + Glyceraldehyde 3-phosphate  (cytosol)
   Genes: EFZG_RS14345
   MetaNetX MNXR51075

Genes: WP_002297376.1, EFZG_RS09205, WP_002296814.1, WP_002296810.1, EFZG_RS15970, WP_002297697.1, E6A31_RS02120, EFZG_RS15090, WP_002317798.1, EFZG_RS15275, galU, EFZG_RS15545, EFZG_RS16535, EFZG_RS07350, E6A31_RS07475, EFZG_RS11825, EFZG_RS11830, pth, EFZG_RS14345, WP_002299699.1, EFZG_RS18260, EFZG_RS15280, EFZG_RS16325